One subsystem of Path2Models BMID000000142174, a genome-scale metabolic model of Lactobacillus amylovorus (strain GRL 1118): 4 reactions and 8 genes.
The model assigns no subsystems; reactions are grouped by the KEGG pathway of their KEGG reaction, so a group may be only a fragment of its pathway. Arrows are two-way because the pipeline did not curate directions.

- CoA + acetoacetyl-CoA(4-) <-> 2 acetyl-CoA(4-) in the intracellular. Acetyl-CoA:acetyl-CoA C-acetyltransferase (EC 2.3.1.16, 2.3.1.9), encoded by LAB52_RS03230.
- ATP + propionate <-> propanoyl phosphate + ADP in the intracellular. ATP:propanoate phosphotransferase (EC 2.7.2.1, 2.7.2.15), encoded by LAB52_RS02410 or LAB52_RS03780 or LAB52_RS09035.
- CoA + propanoyl phosphate <-> propionyl-CoA(4-) + phosphate in the intracellular. propanoyl-CoA:phosphate propanoyltransferase (EC 2.3.1.8, 2.3.1.n10), encoded by pta.
- H(+) + NADH(2-) + 2-oxobutanoate <-> 2-hydroxybutyrate + NAD(+) in the intracellular. 2-Hydroxybutyrate:NAD+ oxidoreductase (EC 1.1.1.27), encoded by LAB52_RS01305 or LAB52_RS04615 or LAB52_RS07515.

Genes: LAB52_RS03230, pta, LAB52_RS02410, LAB52_RS03780, LAB52_RS09035, LAB52_RS01305, LAB52_RS04615, LAB52_RS07515

Subsystem: Propanoate metabolism